One subsystem of AGORA 1.03 Butyricimonas synergistica DSM 23225, a genome-scale metabolic model of Butyricimonas synergistica DSM 23225: 13 reactions and 13 genes.

reaction | equation | compartment | EC | gene rule | PMID
aldehyde dehydrogenase (aminoacetaldehyde, nad[c]) | Aminoacetaldehyde + Water + Nicotinamide adenine dinucleotide <=> Glycine + 2 proton + Nicotinamide adenine dinucleotide - reduced | cytosol | - | g.29568.CDS.1626 | -
S lactate acetaldehyde lyase formate forming, irreversible | (S)-lactate => acetaldehyde + Formate | cytosol | - | g.29568.CDS.2138 | -
Malic Enzyme (NADP) | (S)-malate(2-) + Nicotinamide adenine dinucleotide phosphate => carbon dioxide + Nicotinamide adenine dinucleotide phosphate - reduced + pyruvate | cytosol | 1.1.1.40 | g.29568.CDS.3323 | -
pyruvate formate lyase | Coenzyme A + pyruvate => Acetyl-CoA + Formate | cytosol | 2.3.1.54 | g.29568.CDS.2708 | -
Acetyl-CoA:carbon-dioxide ligase (ADP-forming) | Acetyl-CoA + Carboxybiotin-carboxyl-carrier protein => Holocarboxylase (biotin covalent bound to Lys residue of apoC) + Malonyl-CoA | cytosol | - | g.29568.CDS.3889 and g.29568.CDS.3889 | -
Pyruvate-flavodoxin oxidoreductase (EC 1.2.7.-) | Acetyl-CoA + carbon dioxide + Reduced ferredoxin <=> Coenzyme A + Oxidized ferredoxin + proton + pyruvate | cytosol | - | g.29568.CDS.2616 | -
pyruvate oxidase | Water + pyruvate + Ubiquinone-8 => acetate + carbon dioxide + Ubiquinol-8 | cytosol | - | g.29568.CDS.1762 | -
acetate kinase | acetate + ATP <=> Acetyl phosphate + ADP | cytosol | 2.7.2.1, 2.7.2.15 | g.29568.CDS.419 | -
phosphotransacetylase | Acetyl-CoA + hydrogenphosphate <=> Acetyl phosphate + Coenzyme A | cytosol | 2.3.1.8 | g.29568.CDS.178 | -
Pyrophosphate:acetate phosphotransferase | acetate + Diphosphate => Acetyl phosphate + hydrogenphosphate | cytosol | - | g.29568.CDS.2868 | -
Methylglyoxal Synthase | Dihydroxyacetone phosphate => methylglyoxal + hydrogenphosphate | cytosol | 4.2.3.3 | g.29568.CDS.1912 | -
Lactoylglutathione Lyase | Reduced glutathione + methylglyoxal => (R)-S-lactoylglutathionate(1-) | cytosol | 4.4.1.5 | g.29568.CDS.1117 | -
Hydroxyacylglutathione Hydrolase | Water + (R)-S-lactoylglutathionate(1-) => Reduced glutathione + proton + (R)-lactate | cytosol | 3.1.2.6 | g.29568.CDS.2767 | -

Genes: g.29568.CDS.1626, g.29568.CDS.3889, g.29568.CDS.419, g.29568.CDS.2767, g.29568.CDS.2138, g.29568.CDS.1117, g.29568.CDS.3323, g.29568.CDS.1912, g.29568.CDS.2708, g.29568.CDS.2616, g.29568.CDS.1762, g.29568.CDS.2868, g.29568.CDS.178

Subsystem: Pyruvate metabolism